Streptococcus_danieliae_DSM22233.comb (thh32/MiMiC2): mevalonate pathway I
Organism: Streptococcus danieliae
6 reactions and 4 genes.
The model file names no subsystems; reactions are grouped by the subsystem or pathway that their identifiers have in BiGG, VMH, KEGG or MetaCyc, so a group may be only a fragment of its pathway.

1. Acetyl-CoA:acetyl-CoA C-acetyltransferase, EC 2.3.1.16, 2.3.1.9
   2 Acetyl-CoA ⇌ CoA + Acetoacetyl-CoA  (cytosol)
   Genes: NODE_26_length_3378_cov_1.158134_1367_396

2. ATP:(R)-5-diphosphomevalonate carboxy-lyase (adding ATP; isopentenyl-diphosphate-forming), EC 4.1.1.33
   ATP + 5-diphosphomevalonate → CO2 + ADP + Phosphate + Isopentenyldiphosphate  (cytosol)
   Genes: NODE_410_length_1132_cov_1.706161_526_1131

3. Isopentenyl-diphosphate delta3-delta2-isomerase, EC 5.3.3.2
   Isopentenyldiphosphate ⇌ DMAPP  (cytosol)
   Genes: NODE_128_length_1959_cov_1.544633_1538_555

4. butanoyl-CoA:acetyl-CoA C-butanoyltransferase, EC 2.3.1.16, 2.3.1.9
   Acetyl-CoA + Butyryl-CoA ⇌ CoA + 3-Oxohexanoyl-CoA  (cytosol)
   Genes: NODE_26_length_3378_cov_1.158134_1367_396

5. (R)-Mevalonate:NADP+ oxidoreductase (CoA acylating), EC 1.1.1.34
   2 H+ + 2 NADPH + HMG-CoA → 2 NADP + CoA + Mevalonic acid  (cytosol)
   Genes: NODE_131_length_1948_cov_1.385355_696_1856

6. Isopentenyl phosphate isomerase, EC 5.3.3.2
   Isopentenyl phosphate ⇌ DMAP  (cytosol)
   Genes: NODE_128_length_1959_cov_1.544633_1538_555